A KEGG organism pathway
Organism: Yersinia mollaretii (Prokaryotes > Bacteria > Enterobacteria > Yersinia) (part 1 of 3)
Genes are placed on KEGG's reference pathway by orthology. The organism may not use every step.

## Reaction sequence 1
1) L-Glutamate <=> L-Glutamyl-tRNA(Glu). tRNA(Glu) + L-Glutamate + ATP <=> L-Glutamyl-tRNA(Glu) + Diphosphate + AMP (R05578, EC 6.1.1.17). Catalysed by glutamyl-tRNA synthetase: gltX (HRD69_19100).
2) L-Glutamyl-tRNA(Glu) <=> (S)-4-Amino-5-oxopentanoate. L-Glutamyl-tRNA(Glu) + NADPH + H+ <=> (S)-4-Amino-5-oxopentanoate + tRNA(Glu) + NADP+ (R04109, EC 1.2.1.70). Catalysed by glutamyl-tRNA reductase: hemA (HRD69_16755).
3) (S)-4-Amino-5-oxopentanoate <=> 5-Aminolevulinate. 5-Aminolevulinate <=> (S)-4-Amino-5-oxopentanoate (R02272, EC 5.4.3.8). Catalysed by glutamate-1-semialdehyde 2,1-aminomutase: hemL (HRD69_09435).
4) 5-Aminolevulinate <=> Porphobilinogen. 2 5-Aminolevulinate <=> Porphobilinogen + 2 H2O (R00036, EC 4.2.1.24). Catalysed by porphobilinogen synthase: hemB (HRD69_03855).
5) Porphobilinogen <=> Hydroxymethylbilane. 4 Porphobilinogen + H2O <=> Hydroxymethylbilane + 4 Ammonia (R00084, EC 2.5.1.61). Catalysed by hydroxymethylbilane synthase: hemC (HRD69_04240).
6) Hydroxymethylbilane <=> Uroporphyrinogen III. Hydroxymethylbilane <=> Uroporphyrinogen III + H2O (R03165, EC 4.2.1.75). Catalysed by uroporphyrinogen-III synthase: hemD (HRD69_04245).
7) Uroporphyrinogen III <=> Coproporphyrinogen III. Uroporphyrinogen III <=> Coproporphyrinogen III + 4 CO2 (R03197, EC 4.1.1.37). Catalysed by uroporphyrinogen decarboxylase: hemE (HRD69_03645).
8) Coproporphyrinogen III <=> Protoporphyrinogen IX. Coproporphyrinogen III + Oxygen <=> Protoporphyrinogen IX + 2 CO2 + 2 H2O (R03220, EC 1.3.3.3). Catalysed by coproporphyrinogen III oxidase: hemF (HRD69_19310). Alternatively: Coproporphyrinogen III + 2 S-Adenosyl-L-methionine <=> Protoporphyrinogen IX + 2 CO2 + 2 L-Methionine + 2 5'-Deoxyadenosine (R06895, EC 1.3.98.3). Catalysed by oxygen-independent coproporphyrinogen III oxidase: hemN (HRD69_05270).
9) Protoporphyrinogen IX <=> Protoporphyrin. Protoporphyrinogen IX + 3 Quinone <=> Protoporphyrin + 3 Hydroquinone (R09489, EC 1.3.5.3). Catalysed by menaquinone-dependent protoporphyrinogen oxidase: hemG (HRD69_03810).
10) Protoporphyrin <=> Heme. Protoporphyrin + Fe2+ <=> Heme + 2 H+ (R00310, EC 4.98.1.1). Catalysed by protoporphyrin/coproporphyrin ferrochelatase: hemH (HRD69_10845).

## Reaction sequence 2
1) Pyruvate <=> (S)-2-Acetolactate. (S)-2-Acetolactate + CO2 <=> 2 Pyruvate (R00226, EC 2.2.1.6). Catalysed by acetolactate synthase I/II/III large subunit: HRD69_04550, ilvI (HRD69_09030); acetolactate synthase I/III small subunit: ilvN (HRD69_09035); acetolactate synthase II small subunit: ilvM (HRD69_04545).
2) (S)-2-Acetolactate <=> 3-Hydroxy-3-methyl-2-oxobutanoic acid (R05071, EC 1.1.1.86). Catalysed by ketol-acid reductoisomerase: ilvC (HRD69_04480).
3) 3-Hydroxy-3-methyl-2-oxobutanoic acid <=> (R)-2,3-Dihydroxy-3-methylbutanoate. (R)-2,3-Dihydroxy-3-methylbutanoate + NADP+ <=> 3-Hydroxy-3-methyl-2-oxobutanoic acid + NADPH + H+ (R04440, EC 1.1.1.86). Catalysed by ketol-acid reductoisomerase: ilvC.
- Alternative to steps 2-3: (S)-2-Acetolactate => (R)-2,3-Dihydroxy-3-methylbutanoate. (R)-2,3-Dihydroxy-3-methylbutanoate + NADP+ <=> (S)-2-Acetolactate + NADPH + H+ (R04439, EC 1.1.1.86). Catalysed by ketol-acid reductoisomerase: ilvC.
4) (R)-2,3-Dihydroxy-3-methylbutanoate <=> 3-Methyl-2-oxobutanoic acid. (R)-2,3-Dihydroxy-3-methylbutanoate <=> 3-Methyl-2-oxobutanoic acid + H2O (R04441, EC 4.2.1.9). Catalysed by dihydroxy-acid dehydratase: ilvD (HRD69_04535).
5) 3-Methyl-2-oxobutanoic acid <=> L-Valine. L-Valine + 2-Oxoglutarate <=> 3-Methyl-2-oxobutanoic acid + L-Glutamate (R01214, EC 2.6.1.42). Catalysed by branched-chain amino acid aminotransferase: HRD69_04540.
6) New starting compound: 2-Oxobutanoate <=> (S)-2-Aceto-2-hydroxybutanoate. Pyruvate + 2-Oxobutanoate <=> (S)-2-Aceto-2-hydroxybutanoate + CO2 (R08648, EC 2.2.1.6). Catalysed by acetolactate synthase I/II/III large subunit: HRD69_04550, ilvI; acetolactate synthase I/III small subunit: ilvN; acetolactate synthase II small subunit: ilvM.
7) (S)-2-Aceto-2-hydroxybutanoate <=> (R)-3-Hydroxy-3-methyl-2-oxopentanoate (R05069, EC 1.1.1.86). Catalysed by ketol-acid reductoisomerase: ilvC.
8) (R)-3-Hydroxy-3-methyl-2-oxopentanoate <=> (R)-2,3-Dihydroxy-3-methylpentanoate. (R)-2,3-Dihydroxy-3-methylpentanoate + NADP+ <=> (R)-3-Hydroxy-3-methyl-2-oxopentanoate + NADPH + H+ (R05068, EC 1.1.1.86). Catalysed by ketol-acid reductoisomerase: ilvC.
9) (R)-2,3-Dihydroxy-3-methylpentanoate <=> (S)-3-Methyl-2-oxopentanoic acid. (R)-2,3-Dihydroxy-3-methylpentanoate <=> (S)-3-Methyl-2-oxopentanoic acid + H2O (R05070, EC 4.2.1.9). Catalysed by dihydroxy-acid dehydratase: ilvD.
10) (S)-3-Methyl-2-oxopentanoic acid <=> L-Isoleucine. L-Isoleucine + 2-Oxoglutarate <=> (S)-3-Methyl-2-oxopentanoic acid + L-Glutamate (R02199, EC 2.6.1.42). Catalysed by branched-chain amino acid aminotransferase: HRD69_04540.

## Reaction sequence 3
1) 5-Phospho-alpha-D-ribose 1-diphosphate <=> 1-(5-Phospho-D-ribosyl)-ATP. 1-(5-Phospho-D-ribosyl)-ATP + Diphosphate <=> ATP + 5-Phospho-alpha-D-ribose 1-diphosphate (R01071, EC 2.4.2.17). Catalysed by ATP phosphoribosyltransferase: hisG (HRD69_12980).
2) 1-(5-Phospho-D-ribosyl)-ATP <=> Phosphoribosyl-AMP. 1-(5-Phospho-D-ribosyl)-ATP + H2O <=> Phosphoribosyl-AMP + Diphosphate (R04035, EC 3.6.1.31). Catalysed by phosphoribosyl-AMP cyclohydrolase / phosphoribosyl-ATP pyrophosphohydrolase: HRD69_12945.
3) Phosphoribosyl-AMP <=> 5-(5-Phospho-D-ribosylaminoformimino)-1-(5-phosphoribosyl)-imidazole-4-carboxamide. Phosphoribosyl-AMP + H2O <=> 5-(5-Phospho-D-ribosylaminoformimino)-1-(5-phosphoribosyl)-imidazole-4-carboxamide (R04037, EC 3.5.4.19). Catalysed by phosphoribosyl-AMP cyclohydrolase / phosphoribosyl-ATP pyrophosphohydrolase: HRD69_12945.
4) 5-(5-Phospho-D-ribosylaminoformimino)-1-(5-phosphoribosyl)-imidazole-4-carboxamide <=> N-(5'-Phospho-D-1'-ribulosylformimino)-5-amino-1-(5''-phospho-D-ribosyl)-4-imidazolecarboxamide (R04640, EC 5.3.1.16). Catalysed by phosphoribosylformimino-5-aminoimidazole carboxamide ribotide isomerase: hisA (HRD69_12955).
5) N-(5'-Phospho-D-1'-ribulosylformimino)-5-amino-1-(5''-phospho-D-ribosyl)-4-imidazolecarboxamide <=> D-erythro-1-(Imidazol-4-yl)glycerol 3-phosphate. N-(5'-Phospho-D-1'-ribulosylformimino)-5-amino-1-(5''-phospho-D-ribosyl)-4-imidazolecarboxamide + L-Glutamine <=> D-erythro-1-(Imidazol-4-yl)glycerol 3-phosphate + 1-(5'-Phosphoribosyl)-5-amino-4-imidazolecarboxamide + L-Glutamate (R04558, EC 4.3.2.10). Catalysed by imidazole glycerol-phosphate synthase subunit HisF: hisF (HRD69_12950); imidazole glycerol-phosphate synthase subunit HisH: hisH (HRD69_12960).
6) D-erythro-1-(Imidazol-4-yl)glycerol 3-phosphate <=> 3-(Imidazol-4-yl)-2-oxopropyl phosphate. D-erythro-1-(Imidazol-4-yl)glycerol 3-phosphate <=> 3-(Imidazol-4-yl)-2-oxopropyl phosphate + H2O (R03457, EC 4.2.1.19). Catalysed by imidazoleglycerol-phosphate dehydratase / histidinol-phosphatase: hisB (HRD69_12965).
7) 3-(Imidazol-4-yl)-2-oxopropyl phosphate <=> L-Histidinol phosphate. L-Histidinol phosphate + 2-Oxoglutarate <=> 3-(Imidazol-4-yl)-2-oxopropyl phosphate + L-Glutamate (R03243, EC 2.6.1.9). Catalysed by histidinol-phosphate aminotransferase: hisC (HRD69_12970).
8) L-Histidinol phosphate <=> L-Histidinol. L-Histidinol phosphate + H2O <=> L-Histidinol + Orthophosphate (R03013, EC 3.1.3.15). Catalysed by imidazoleglycerol-phosphate dehydratase / histidinol-phosphatase: hisB; histidinol-phosphatase: HRD69_18315.
9) L-Histidinol <=> L-Histidinal. L-Histidinol + NAD+ <=> L-Histidinal + NADH + H+ (R03012, EC 1.1.1.23). Catalysed by histidinol dehydrogenase: hisD (HRD69_12975).
10) L-Histidinal <=> L-Histidine. L-Histidinal + H2O + NAD+ <=> L-Histidine + NADH + H+ (R01163, EC 1.1.1.23). Catalysed by histidinol dehydrogenase: hisD.

## Reaction sequence 4
1) GTP <=> 2,5-Diamino-6-(5-phospho-D-ribosylamino)pyrimidin-4(3H)-one. GTP + 4 H2O <=> Formate + 2,5-Diamino-6-(5-phospho-D-ribosylamino)pyrimidin-4(3H)-one + 2 Orthophosphate (R00425, EC 3.5.4.25). Catalysed by GTP cyclohydrolase II: ribA (HRD69_15290).
2) 2,5-Diamino-6-(5-phospho-D-ribosylamino)pyrimidin-4(3H)-one <=> 5-Amino-6-(5'-phosphoribosylamino)uracil. 2,5-Diamino-6-(5-phospho-D-ribosylamino)pyrimidin-4(3H)-one + H2O <=> 5-Amino-6-(5'-phosphoribosylamino)uracil + Ammonia (R03459, EC 3.5.4.26). Catalysed by diaminohydroxyphosphoribosylaminopyrimidine deaminase / 5-amino-6-(5-phosphoribosylamino)uracil reductase: ribD (HRD69_10510).
3) 5-Amino-6-(5'-phosphoribosylamino)uracil <=> 5-Amino-6-(5'-phospho-D-ribitylamino)uracil. 5-Amino-6-(5'-phospho-D-ribitylamino)uracil + NADP+ <=> 5-Amino-6-(5'-phosphoribosylamino)uracil + NADPH + H+ (R03458, EC 1.1.1.193). Catalysed by diaminohydroxyphosphoribosylaminopyrimidine deaminase / 5-amino-6-(5-phosphoribosylamino)uracil reductase: ribD.
4) 5-Amino-6-(5'-phospho-D-ribitylamino)uracil <=> 5-Amino-6-(1-D-ribitylamino)uracil. 5-Amino-6-(5'-phospho-D-ribitylamino)uracil + H2O <=> 5-Amino-6-(1-D-ribitylamino)uracil + Orthophosphate (R07280, EC 3.1.3.104). Catalysed by FMN hydrolase / 5-amino-6-(5-phospho-D-ribitylamino)uracil phosphatase: HRD69_17110; FMN hydrolase / 5-amino-6-(5-phospho-D-ribitylamino)uracil phosphatase: yigB (HRD69_04205).
5) New starting compound: D-Ribulose 5-phosphate <=> L-3,4-Dihydroxybutan-2-one 4-phosphate. D-Ribulose 5-phosphate <=> L-3,4-Dihydroxybutan-2-one 4-phosphate + Formate (R07281, EC 4.1.99.12). Catalysed by 3,4-dihydroxy 2-butanone 4-phosphate synthase: ribB (HRD69_01915).
6) 5-Amino-6-(1-D-ribitylamino)uracil + L-3,4-Dihydroxybutan-2-one 4-phosphate <=> 6,7-Dimethyl-8-(D-ribityl)lumazine. 5-Amino-6-(1-D-ribitylamino)uracil + L-3,4-Dihydroxybutan-2-one 4-phosphate <=> 6,7-Dimethyl-8-(D-ribityl)lumazine + 2 H2O + Orthophosphate (R04457, EC 2.5.1.78). Catalysed by 6,7-dimethyl-8-ribityllumazine synthase: ribE (HRD69_10515).
7) 6,7-Dimethyl-8-(D-ribityl)lumazine <=> Riboflavin. 2 6,7-Dimethyl-8-(D-ribityl)lumazine <=> Riboflavin + 5-Amino-6-(1-D-ribitylamino)uracil (R00066, EC 2.5.1.9). Catalysed by riboflavin synthase: HRD69_16265.
8) Riboflavin <=> FMN. ATP + Riboflavin <=> ADP + FMN (R00549, EC 2.7.1.26). Catalysed by riboflavin kinase / FMN adenylyltransferase: ribF (HRD69_08830).
9) FMN <=> FAD. ATP + FMN <=> Diphosphate + FAD (R00161, EC 2.7.7.2). Catalysed by riboflavin kinase / FMN adenylyltransferase: ribF.

## Reaction sequence 5
1) Chorismate <=> Isochorismate (R01717, EC 5.4.4.2). Catalysed by menaquinone-specific isochorismate synthase: menF (HRD69_11980).
2) Isochorismate <=> 2-Succinyl-5-enolpyruvyl-6-hydroxy-3-cyclohexene-1-carboxylate. Isochorismate + 2-Oxoglutarate <=> 2-Succinyl-5-enolpyruvyl-6-hydroxy-3-cyclohexene-1-carboxylate + CO2 (R08165, EC 2.2.1.9). Catalysed by 2-succinyl-5-enolpyruvyl-6-hydroxy-3-cyclohexene-1-carboxylate synthase: menD (HRD69_11985).
3) 2-Succinyl-5-enolpyruvyl-6-hydroxy-3-cyclohexene-1-carboxylate <=> (1R,6R)-6-Hydroxy-2-succinylcyclohexa-2,4-diene-1-carboxylate. 2-Succinyl-5-enolpyruvyl-6-hydroxy-3-cyclohexene-1-carboxylate <=> (1R,6R)-6-Hydroxy-2-succinylcyclohexa-2,4-diene-1-carboxylate + Pyruvate (R08166, EC 4.2.99.20). Catalysed by 2-succinyl-6-hydroxy-2,4-cyclohexadiene-1-carboxylate synthase: menH (HRD69_11990).
4) (1R,6R)-6-Hydroxy-2-succinylcyclohexa-2,4-diene-1-carboxylate <=> 2-Succinylbenzoate. 2-Succinylbenzoate + H2O <=> (1R,6R)-6-Hydroxy-2-succinylcyclohexa-2,4-diene-1-carboxylate (R04031, EC 4.2.1.113). Catalysed by o-succinylbenzoate synthase: menC (HRD69_12000).
5) 2-Succinylbenzoate <=> 2-Succinylbenzoyl-CoA. ATP + 2-Succinylbenzoate + CoA <=> AMP + Diphosphate + 2-Succinylbenzoyl-CoA (R04030, EC 6.2.1.26). Catalysed by o-succinylbenzoate---CoA ligase: menE (HRD69_12005).
6) 2-Succinylbenzoyl-CoA <=> 1,4-Dihydroxy-2-naphthoyl-CoA. 2-Succinylbenzoyl-CoA <=> 1,4-Dihydroxy-2-naphthoyl-CoA + H2O (R07263, EC 4.1.3.36). Catalysed by naphthoate synthase: menB (HRD69_11995).
7) 1,4-Dihydroxy-2-naphthoyl-CoA <=> 1,4-Dihydroxy-2-naphthoate. 1,4-Dihydroxy-2-naphthoyl-CoA + H2O <=> 1,4-Dihydroxy-2-naphthoate + CoA (R07262, EC 3.1.2.28). Catalysed by 1,4-dihydroxy-2-naphthoyl-CoA hydrolase: HRD69_16330.
8) 1,4-Dihydroxy-2-naphthoate + all-trans-Polyprenyl diphosphate <=> Demethylmenaquinol. all-trans-Polyprenyl diphosphate + 1,4-Dihydroxy-2-naphthoate <=> Demethylmenaquinol + Diphosphate + CO2 (R10757, EC 2.5.1.74). Catalysed by 1,4-dihydroxy-2-naphthoate polyprenyltransferase: HRD69_04790.
9) Demethylmenaquinol <=> Menaquinol. Demethylmenaquinol + S-Adenosyl-L-methionine <=> Menaquinol + S-Adenosyl-L-homocysteine (R09736, EC 2.1.1.163). Catalysed by demethylmenaquinone methyltransferase / 2-methoxy-6-polyprenyl-1,4-benzoquinol methylase: ubiE (HRD69_03890).

## Reaction sequence 6
1) Chorismate <=> 4-Hydroxybenzoate. 4-Hydroxybenzoate + Pyruvate <=> Chorismate (R01302, EC 4.1.3.40). Catalysed by chorismate lyase: ubiC (HRD69_03500).
2) 4-Hydroxybenzoate + all-trans-Polyprenyl diphosphate <=> 4-Hydroxy-3-polyprenylbenzoate. all-trans-Polyprenyl diphosphate + 4-Hydroxybenzoate <=> 4-Hydroxy-3-polyprenylbenzoate + Diphosphate (R05000, EC 2.5.1.39). Catalysed by 4-hydroxybenzoate polyprenyltransferase: ubiA (HRD69_03495).
3) 4-Hydroxy-3-polyprenylbenzoate <=> 2-Polyprenylphenol. 2-Polyprenylphenol + CO2 <=> 4-Hydroxy-3-polyprenylbenzoate (R04985, EC 4.1.1.98). Catalysed by 4-hydroxy-3-polyprenylbenzoate decarboxylase: ubiD (HRD69_03845); flavin prenyltransferase: HRD69_12275.
4) 2-Polyprenylphenol <=> 2-Polyprenyl-6-hydroxyphenol. 2-Polyprenylphenol + NADPH + H+ + Oxygen <=> 2-Polyprenyl-6-hydroxyphenol + NADP+ + H2O (R08768, EC 1.14.13.240). Catalysed by 2-polyprenylphenol 6-hydroxylase: ubiI (HRD69_00825).
5) 2-Polyprenyl-6-hydroxyphenol <=> 2-Polyprenyl-6-methoxyphenol. 2-Polyprenyl-6-hydroxyphenol + S-Adenosyl-L-methionine <=> 2-Polyprenyl-6-methoxyphenol + S-Adenosyl-L-homocysteine (R08769, EC 2.1.1.222). Catalysed by 2-polyprenyl-6-hydroxyphenyl methylase / 3-demethylubiquinone-9 3-methyltransferase: ubiG (HRD69_12065).
6) 2-Polyprenyl-6-methoxyphenol <=> 2-Methoxy-6-all-trans-polyprenyl-1,4-benzoquinol. 2-Polyprenyl-6-methoxyphenol + Oxygen <=> 2-Methoxy-6-all-trans-polyprenyl-1,4-benzoquinol + H2O (R12658, EC 1.14.13.-). Catalysed by 2-octaprenyl-6-methoxyphenol hydroxylase: ubiH (HRD69_00830).
7) 2-Methoxy-6-all-trans-polyprenyl-1,4-benzoquinol <=> 5-Methoxy-2-methyl-3-(all-trans-polyprenyl)benzene-1,4-diol. S-Adenosyl-L-methionine + 2-Methoxy-6-all-trans-polyprenyl-1,4-benzoquinol <=> S-Adenosyl-L-homocysteine + 5-Methoxy-2-methyl-3-(all-trans-polyprenyl)benzene-1,4-diol (R09737, EC 2.1.1.201). Catalysed by demethylmenaquinone methyltransferase / 2-methoxy-6-polyprenyl-1,4-benzoquinol methylase: ubiE.
8) 5-Methoxy-2-methyl-3-(all-trans-polyprenyl)benzene-1,4-diol <=> 3-Demethylubiquinol. 5-Methoxy-2-methyl-3-(all-trans-polyprenyl)benzene-1,4-diol + Reduced acceptor + Oxygen <=> 3-Demethylubiquinol + Acceptor + H2O (R12067, EC 1.14.99.60). Catalysed by 3-demethoxyubiquinol 3-hydroxylase: ubiF (HRD69_11355).
9) 3-Demethylubiquinol <=> Ubiquinol. S-Adenosyl-L-methionine + 3-Demethylubiquinol <=> S-Adenosyl-L-homocysteine + Ubiquinol (R12657, EC 2.1.1.64). Catalysed by 2-polyprenyl-6-hydroxyphenyl methylase / 3-demethylubiquinone-9 3-methyltransferase: ubiG.

## Reaction sequence 7
1) L-Glutamyl-tRNA(Glu) <=> (S)-4-Amino-5-oxopentanoate. Reaction R04109 (hemA), as in step 2 of reaction sequence 1.
2) (S)-4-Amino-5-oxopentanoate <=> 5-Aminolevulinate. Reaction R02272 (hemL), as in step 3 of reaction sequence 1.
3) 5-Aminolevulinate <=> Porphobilinogen. Reaction R00036 (hemB), as in step 4 of reaction sequence 1.
4) Porphobilinogen <=> Hydroxymethylbilane. Reaction R00084 (hemC), as in step 5 of reaction sequence 1.
5) Hydroxymethylbilane <=> Uroporphyrinogen III. Reaction R03165 (hemD), as in step 6 of reaction sequence 1.
6) Uroporphyrinogen III <=> Precorrin 2. 2 S-Adenosyl-L-methionine + Uroporphyrinogen III <=> 2 S-Adenosyl-L-homocysteine + Precorrin 2 (R03194, EC 2.1.1.107). Catalysed by uroporphyrin-III C-methyltransferase / precorrin-2 dehydrogenase / sirohydrochlorin ferrochelatase: cobA (HRD69_06630), cobA (HRD69_09555); uroporphyrin-III C-methyltransferase: cobA (HRD69_13065); uroporphyrin-III C-methyltransferase: hemX (HRD69_04250).
7) Precorrin 2 <=> Sirohydrochlorin. Precorrin 2 + NAD+ <=> Sirohydrochlorin + NADH + H+ (R03947, EC 1.3.1.76). Catalysed by uroporphyrin-III C-methyltransferase / precorrin-2 dehydrogenase / sirohydrochlorin ferrochelatase: cobA.
8) Sirohydrochlorin <=> Siroheme. Siroheme + 2 H+ <=> Fe2+ + Sirohydrochlorin (R02864, EC 4.99.1.4). Catalysed by uroporphyrin-III C-methyltransferase / precorrin-2 dehydrogenase / sirohydrochlorin ferrochelatase: cobA.

## Reaction sequence 8
1) Chorismate <=> 4-Hydroxybenzoate. Reaction R01302 (ubiC), as in step 1 of reaction sequence 6.
2) 4-Hydroxybenzoate + all-trans-Polyprenyl diphosphate <=> 4-Hydroxy-3-polyprenylbenzoate. Reaction R05000 (ubiA), as in step 2 of reaction sequence 6.
3) 4-Hydroxy-3-polyprenylbenzoate <=> 2-Polyprenylphenol. Reaction R04985 (ubiD, HRD69_12275), as in step 3 of reaction sequence 6.
4) 2-Polyprenylphenol <=> 2-Polyprenyl-6-hydroxyphenol. 2-Polyprenylphenol + Prephenate + Acceptor <=> 2-Polyprenyl-6-hydroxyphenol + Phenylpyruvate + CO2 + Reduced acceptor (R13439, EC 1.97.1.15). Catalysed by 2-(all-trans-polyprenyl)phenol 6-hydroxylase (prephenate) UbiU: HRD69_08110; 2-(all-trans-polyprenyl)phenol 6-hydroxylase (prephenate) UbiV: HRD69_08105.
5) 2-Polyprenyl-6-hydroxyphenol <=> 2-Polyprenyl-6-methoxyphenol. Reaction R08769 (ubiG), as in step 5 of reaction sequence 6.
6) 2-Polyprenyl-6-methoxyphenol <=> 2-Methoxy-6-all-trans-polyprenyl-1,4-benzoquinol. 2-Polyprenyl-6-methoxyphenol + Prephenate + Acceptor <=> 2-Methoxy-6-all-trans-polyprenyl-1,4-benzoquinol + Phenylpyruvate + CO2 + Reduced acceptor (R13440, EC 1.97.1.15). Catalysed by 2-(all-trans-polyprenyl)phenol 6-hydroxylase (prephenate) UbiU: HRD69_08110; 2-(all-trans-polyprenyl)phenol 6-hydroxylase (prephenate) UbiV: HRD69_08105.
7) 2-Methoxy-6-all-trans-polyprenyl-1,4-benzoquinol <=> 5-Methoxy-2-methyl-3-(all-trans-polyprenyl)benzene-1,4-diol. Reaction R09737 (ubiE), as in step 7 of reaction sequence 6.
8) 5-Methoxy-2-methyl-3-(all-trans-polyprenyl)benzene-1,4-diol <=> 3-Demethylubiquinol. 5-Methoxy-2-methyl-3-(all-trans-polyprenyl)benzene-1,4-diol + Prephenate + Acceptor <=> 3-Demethylubiquinol + Phenylpyruvate + CO2 + Reduced acceptor (R13441, EC 1.97.1.15). Catalysed by 2-(all-trans-polyprenyl)phenol 6-hydroxylase (prephenate) UbiU: HRD69_08110; 2-(all-trans-polyprenyl)phenol 6-hydroxylase (prephenate) UbiV: HRD69_08105.
9) 3-Demethylubiquinol <=> Ubiquinol. Reaction R12657 (ubiG), as in step 9 of reaction sequence 6.

## Reaction sequence 9
1) Phosphoenolpyruvate + D-Erythrose 4-phosphate <=> 2-Dehydro-3-deoxy-D-arabino-heptonate 7-phosphate. Phosphoenolpyruvate + D-Erythrose 4-phosphate + H2O <=> 2-Dehydro-3-deoxy-D-arabino-heptonate 7-phosphate + Orthophosphate (R01826, EC 2.5.1.54). Catalysed by 3-deoxy-7-phosphoheptulonate synthase: HRD69_10075, aroG (HRD69_11710), HRD69_16360.
2) 2-Dehydro-3-deoxy-D-arabino-heptonate 7-phosphate <=> 3-Dehydroquinate. 2-Dehydro-3-deoxy-D-arabino-heptonate 7-phosphate <=> 3-Dehydroquinate + Orthophosphate (R03083, EC 4.2.3.4). Catalysed by 3-dehydroquinate synthase: aroB (HRD69_06600).
3) 3-Dehydroquinate <=> 3-Dehydroshikimate. 3-Dehydroquinate <=> 3-Dehydroshikimate + H2O (R03084, EC 4.2.1.10). Catalysed by 3-dehydroquinate dehydratase II: aroQ (HRD69_03260).
4) 3-Dehydroshikimate <=> Shikimate. Shikimate + NADP+ <=> 3-Dehydroshikimate + NADPH + H+ (R02413, EC 1.1.1.25). Catalysed by shikimate dehydrogenase: aroE (HRD69_07045), HRD69_17255.
5) Shikimate <=> Shikimate 3-phosphate. ATP + Shikimate <=> ADP + Shikimate 3-phosphate (R02412, EC 2.7.1.71). Catalysed by shikimate kinase: aroK (HRD69_06595), aroL (HRD69_10390).
6) Shikimate 3-phosphate <=> 5-O-(1-Carboxyvinyl)-3-phosphoshikimate. Phosphoenolpyruvate + Shikimate 3-phosphate <=> Orthophosphate + 5-O-(1-Carboxyvinyl)-3-phosphoshikimate (R03460, EC 2.5.1.19). Catalysed by 3-phosphoshikimate 1-carboxyvinyltransferase: aroA (HRD69_17995).
7) 5-O-(1-Carboxyvinyl)-3-phosphoshikimate <=> Chorismate. 5-O-(1-Carboxyvinyl)-3-phosphoshikimate <=> Chorismate + Orthophosphate (R01714, EC 4.2.3.5). Catalysed by chorismate synthase: aroC (HRD69_12130).

## Reaction sequence 10
1) Acetyl-CoA + Oxaloacetate <=> Citrate. Citrate + CoA <=> Acetyl-CoA + H2O + Oxaloacetate (R00351, EC 2.3.3.1). Catalysed by citrate synthase: HRD69_11565.
2) Citrate <=> cis-Aconitate. Citrate <=> cis-Aconitate + H2O (R01325, EC 4.2.1.3). Catalysed by aconitate hydratase: acnA (HRD69_15285); aconitate hydratase 2 / 2-methylisocitrate dehydratase: acnB (HRD69_09240).
3) cis-Aconitate <=> Isocitrate. Isocitrate <=> cis-Aconitate + H2O (R01900, EC 4.2.1.3). Catalysed by aconitate hydratase: acnA; aconitate hydratase 2 / 2-methylisocitrate dehydratase: acnB.
4) Isocitrate <=> Glyoxylate. Isocitrate <=> Succinate + Glyoxylate (R00479, EC 4.1.3.1). Catalysed by isocitrate/methylisocitrate lyase: aceA (HRD69_03565).
5) Acetyl-CoA + Glyoxylate <=> (S)-Malate. (S)-Malate + CoA <=> Acetyl-CoA + H2O + Glyoxylate (R00472, EC 2.3.3.9). Catalysed by malate synthase: aceB (HRD69_03570).
6) (S)-Malate <=> Oxaloacetate. (S)-Malate + NAD+ <=> Oxaloacetate + NADH + H+ (R00342, EC 1.1.1.37). Catalysed by malate dehydrogenase: mdh (HRD69_07935).

## Reaction sequence 11
1) L-Aspartate <=> 4-Phospho-L-aspartate. ATP + L-Aspartate <=> ADP + 4-Phospho-L-aspartate (R00480, EC 2.7.2.4). Catalysed by aspartate kinase: lysC (HRD69_03545); bifunctional aspartokinase / homoserine dehydrogenase 1: thrA (HRD69_08745); bifunctional aspartokinase / homoserine dehydrogenase 2: HRD69_04835.
2) 4-Phospho-L-aspartate <=> L-Aspartate 4-semialdehyde. L-Aspartate 4-semialdehyde + Orthophosphate + NADP+ <=> 4-Phospho-L-aspartate + NADPH + H+ (R02291, EC 1.2.1.11). Catalysed by aspartate-semialdehyde dehydrogenase: asd (HRD69_06365).
3) L-Aspartate 4-semialdehyde <=> L-Homoserine. L-Homoserine + NAD+ <=> L-Aspartate 4-semialdehyde + NADH + H+ (R01773, EC 1.1.1.3). Catalysed by bifunctional aspartokinase / homoserine dehydrogenase 1: thrA; bifunctional aspartokinase / homoserine dehydrogenase 2: HRD69_04835. Alternatively: L-Homoserine + NADP+ <=> L-Aspartate 4-semialdehyde + NADPH + H+ (R01775, EC 1.1.1.3). Catalysed by bifunctional aspartokinase / homoserine dehydrogenase 1: thrA; bifunctional aspartokinase / homoserine dehydrogenase 2: HRD69_04835.
4) L-Homoserine <=> O-Phospho-L-homoserine. ATP + L-Homoserine <=> ADP + O-Phospho-L-homoserine (R01771, EC 2.7.1.39). Catalysed by homoserine kinase: thrB (HRD69_08750).
5) O-Phospho-L-homoserine <=> L-Threonine. O-Phospho-L-homoserine + H2O <=> L-Threonine + Orthophosphate (R01466, EC 4.2.3.1). Catalysed by threonine synthase: thrC (HRD69_08755).

## Reaction sequence 12
1) L-Valine <=> 3-Methyl-2-oxobutanoic acid. Reaction R01214 (HRD69_04540), as in step 5 of reaction sequence 2.
2) 3-Methyl-2-oxobutanoic acid <=> 2-Dehydropantoate. 5,10-Methylenetetrahydrofolate + 3-Methyl-2-oxobutanoic acid + H2O <=> Tetrahydrofolate + 2-Dehydropantoate (R01226, EC 2.1.2.11). Catalysed by 3-methyl-2-oxobutanoate hydroxymethyltransferase: panB (HRD69_09370).
3) 2-Dehydropantoate <=> (R)-Pantoate. (R)-Pantoate + NADP+ <=> 2-Dehydropantoate + NADPH + H+ (R02472, EC 1.1.1.169). Catalysed by 2-dehydropantoate 2-reductase: panE (HRD69_10560).
4) New starting compound: L-Aspartate <=> beta-Alanine. L-Aspartate <=> beta-Alanine + CO2 (R00489, EC 4.1.1.11, 4.1.1.15). Catalysed by aspartate 1-decarboxylase: panD (HRD69_09345); glutamate decarboxylase: HRD69_15790.
5) (R)-Pantoate + beta-Alanine <=> Pantothenate. ATP + (R)-Pantoate + beta-Alanine <=> AMP + Diphosphate + Pantothenate (R02473, EC 6.3.2.1). Catalysed by pantoate--beta-alanine ligase: panC (HRD69_09365).

## Reaction sequence 13
1) 3-Methyl-2-oxobutanoic acid + Acetyl-CoA <=> alpha-Isopropylmalate. alpha-Isopropylmalate + CoA <=> Acetyl-CoA + 3-Methyl-2-oxobutanoic acid + H2O (R01213, EC 2.3.3.13). Catalysed by 2-isopropylmalate synthase: HRD69_02980, leuA (HRD69_09010).
2) alpha-Isopropylmalate <=> (2R,3S)-3-Isopropylmalate. alpha-Isopropylmalate <=> 2-Isopropylmaleate + H2O (R03968, EC 4.2.1.33). Catalysed by 3-isopropylmalate/(R)-2-methylmalate dehydratase large subunit: leuC (HRD69_09000); 3-isopropylmalate/(R)-2-methylmalate dehydratase small subunit: leuD (HRD69_08995). Then: (2R,3S)-3-Isopropylmalate <=> 2-Isopropylmaleate + H2O (R04001, EC 4.2.1.33). Catalysed by 3-isopropylmalate/(R)-2-methylmalate dehydratase large subunit: leuC; 3-isopropylmalate/(R)-2-methylmalate dehydratase small subunit: leuD.
3) (2R,3S)-3-Isopropylmalate => 4-Methyl-2-oxopentanoate. (2R,3S)-3-Isopropylmalate + NAD+ <=> (2S)-2-Isopropyl-3-oxosuccinate + NADH + H+ (R04426, EC 1.1.1.85). Catalysed by 3-isopropylmalate dehydrogenase: leuB (HRD69_09005). Then: 4-Methyl-2-oxopentanoate + CO2 <=> (2S)-2-Isopropyl-3-oxosuccinate (R01652). Non-enzymatic.

## Reaction sequence 14
1) L-Lysine <=> N6-Hydroxy-L-lysine. L-Lysine + Oxygen + NADPH + H+ <=> N6-Hydroxy-L-lysine + NADP+ + H2O (R00448, EC 1.14.13.59). Catalysed by lysine N6-hydroxylase: HRD69_17565.
2) N6-Hydroxy-L-lysine <=> N6-Acetyl-N6-hydroxy-L-lysine. Acetyl-CoA + N6-Hydroxy-L-lysine <=> CoA + N6-Acetyl-N6-hydroxy-L-lysine (R03168, EC 2.3.1.102). Catalysed by acetyl CoA:N6-hydroxylysine acetyl transferase: HRD69_17555.
3) N6-Acetyl-N6-hydroxy-L-lysine + Citrate <=> N2-Citryl-N6-acetyl-N6-hydroxy-L-lysine. Citrate + N6-Acetyl-N6-hydroxy-L-lysine + ATP <=> N2-Citryl-N6-acetyl-N6-hydroxy-L-lysine + AMP + Diphosphate (R10090, EC 6.3.2.38). Catalysed by N2-citryl-N6-acetyl-N6-hydroxylysine synthase: HRD69_17550.
4) N2-Citryl-N6-acetyl-N6-hydroxy-L-lysine <=> Aerobactin. N2-Citryl-N6-acetyl-N6-hydroxy-L-lysine + N6-Acetyl-N6-hydroxy-L-lysine + ATP <=> Aerobactin + AMP + Diphosphate (R10091, EC 6.3.2.39). Catalysed by aerobactin synthase: iucC (HRD69_17560).

## Reaction sequence 15
1) Chorismate <=> Prephenate (R01715, EC 5.4.99.5). Catalysed by chorismate mutase: HRD69_18165; chorismate mutase / prephenate dehydratase: pheA (HRD69_10085); chorismate mutase / prephenate dehydrogenase: tyrA (HRD69_10080).
2) Prephenate <=> Phenylpyruvate. Prephenate <=> Phenylpyruvate + H2O + CO2 (R01373, EC 4.2.1.51, 4.2.1.91). Catalysed by cyclohexadienyl dehydratase: HRD69_09775; chorismate mutase / prephenate dehydratase: pheA.

Name of this pathway: Biosynthesis of secondary metabolites - Yersinia mollaretii
KEGG pathway ymo01110
Class: Pathway map
